AalgeraePRA339 (maureencarey/paradigm): Pyruvate metabolism
Organism: an organism or community that the file does not name
3 reactions and 1 gene.
The model file names no subsystems; reactions are grouped by the subsystem or pathway that their identifiers have in BiGG, VMH, KEGG or MetaCyc, so a group may be only a fragment of its pathway.

- Acetate + ATP + CoA => Acetyl-CoA + AMP + Diphosphate in the cytosol. Acetyl-CoA synthetase (EC 6.2.1.1), encoded by H312_00033-t26_1-p1. Rhea 23176, 23178; KEGG R00235; MetaNetX MNXR95413.
- ATP [cytosol] + H2O [cytosol] + Sodium [cytosol] => ADP [cytosol] + H+ [cytosol] + Sodium [extracellular space] + Phosphate [cytosol]. Sodium transport out via ABC system (EC 3.6.3.7, 3.6.3.15), no gene assigned. Rhea 14636, 14633; MetaNetX MNXR101802.
- 2 Ferricytochrome c + L-Lactate => 2 Ferrocytochrome c C42H53FeN8O6S2 + Pyruvate in the cytosol. L LACD, no gene assigned. MetaNetX MNXR101095.